Path2Models BMID000000142376: beta-Alanine metabolism
Organism: Staphylococcus aureus (strain ECT-R 2)
4 reactions and 3 genes.
The model assigns no subsystems; reactions are grouped by the KEGG pathway of their KEGG reaction, so a group may be only a fragment of its pathway. Arrows are two-way because the pipeline did not curate directions.

1. beta-alanine:2-oxoglutarate aminotransferase, EC 2.6.1.19, 2.6.1.55
   3-oxopropanoate + L-glutamate ⇌ beta-alanine zwitterion + 2-oxoglutarate  (intracellular)
   Genes: ECTR2_2458

2. (R)-Pantoate:beta-alanine ligase (AMP-forming), EC 6.3.2.1
   H(+) + diphosphate(3-) + AMP + (R)-pantothenate ⇌ beta-alanine zwitterion + ATP + (R)-pantoate  (intracellular)
   Genes: ECTR2_2452

3. L-aspartate 1-carboxy-lyase (beta-alanine-forming), EC 4.1.1.11, 4.1.1.15
   H(+) + L-aspartate(1-) ⇌ CO(2) + beta-alanine zwitterion  (intracellular)
   Genes: ECTR2_2451

4. L-Alanine:3-oxopropanoate aminotransferase, EC 2.6.1.18
   3-oxopropanoate + L-alanine zwitterion ⇌ beta-alanine zwitterion + pyruvate  (intracellular)
   Genes: ECTR2_2458